Transport in an organism or community that the file does not name (part 2 of 2)
Subsystem of SRR9222316.asm1 (Gibbons-Lab/2021_microbiome_course_data), a genome-scale metabolic model of an organism or community that the file does not name. It holds 168 reactions and 127 genes.
The model file names no subsystems; reactions are grouped by the subsystem or pathway that their identifiers have in BiGG, VMH, KEGG or MetaCyc, so a group may be only a fragment of its pathway.

reaction | equation | compartment | EC | gene rule | PMID
LIPOPBt: Lipoate transport via proton symport | H+ [extracellular space] + Lipoate [extracellular space] => H+ [cytosol] + Lipoate [cytosol] | several | - | k141_76_193 | -
LYSGLUGLYtr: Tripeptide transport | ATP [cytosol] + H2O [cytosol] + Lysine-glutamine-glycine tripeptide [extracellular space] => ADP [cytosol] + H+ [cytosol] + Lysine-glutamine-glycine tripeptide [cytosol] + Phosphate [cytosol] | several | - | - | -
MALTHPabc | ATP [cytosol] + H2O [cytosol] + Maltoheptaose [extracellular space] => ADP [cytosol] + H+ [cytosol] + Maltoheptaose [cytosol] + Phosphate [cytosol] | several | - | k141_76_202 | -
MALTHXabc: Maltohexaose transport via ABC system | ATP [cytosol] + H2O [cytosol] + Maltohexaose [extracellular space] => ADP [cytosol] + H+ [cytosol] + Maltohexaose [cytosol] + Phosphate [cytosol] | several | - | k141_76_200 and k141_76_201 and k141_76_202 | -
MALTTRabc: Maltotriose transport via ABC system | ATP [cytosol] + H2O [cytosol] + Maltotriose [extracellular space] => ADP [cytosol] + H+ [cytosol] + Maltotriose [cytosol] + Phosphate [cytosol] | several | 3.6.3 | k141_76_201 or (k141_76_200 and k141_76_201 and k141_76_202) | -
MALTabc: Maltose transport via ABC system | ATP [cytosol] + H2O [cytosol] + Maltose [extracellular space] => ADP [cytosol] + H+ [cytosol] + Maltose [cytosol] + Phosphate [cytosol] | several | 3.6.3.19 | k141_76_201 or k141_76_202 or (k141_76_200 and k141_76_201) or (k141_76_199 and k141_76_200 and k141_76_201) | -
MALTpts: Maltose transport via PEP:Pyr PTS | Maltose [extracellular space] + Phosphoenolpyruvate [cytosol] => Maltose 6'-phosphate [cytosol] + Pyruvate [cytosol] | several | - | k141_65_101 or (k141_44_78 and k141_44_79 and k141_49_7) or (k141_44_78 and k141_44_79 and k141_57_49) | -
MANTTRabc: Mannotetraose transport via ABC transporter | ATP [cytosol] + H2O [cytosol] + Mannotetraose [extracellular space] => ADP [cytosol] + H+ [cytosol] + Mannotetraose [cytosol] + Phosphate [cytosol] | several | - | - | -
MANpts: D-mannose transport via PEP:Pyr PTS | D-Mannose [extracellular space] + Phosphoenolpyruvate [cytosol] => D-Mannose 6-phosphate [cytosol] + Pyruvate [cytosol] | several | - | k141_57_174 or k141_67_26 or (k141_57_174 and k141_57_176) or (k141_57_175 and k141_57_178) or (k141_57_178 and k141_57_179) or (k141_44_78 and k141_44_79 and k141_57_174) or (k141_44_78 and k141_44_79 and k141_57_175) or (k141_44_78 and k141_44_79 and k141_57_176) or (k141_44_78 and k141_44_79 and k141_67_26) or (k141_44_78 and k141_44_79 and k141_57_49 and k141_67_26) | -
MELIBabc: Melibiose transport via ABC system (import) | ATP [cytosol] + H2O [cytosol] + Melibiose [extracellular space] => ADP [cytosol] + H+ [cytosol] + Melibiose [cytosol] + Phosphate [cytosol] | several | - | k141_76_201 | -
METDabc: D-methionine transport via ABC system | ATP [cytosol] + H2O [cytosol] + D-Methionine [extracellular space] => ADP [cytosol] + H+ [cytosol] + D-Methionine [cytosol] + Phosphate [cytosol] | several | - | (k141_57_154 and k141_57_155) or (k141_57_152 and k141_57_154 and k141_57_155) or (k141_19_11 and k141_57_151 and k141_65_68 and k141_76_165) | -
METSOX1abc: L-Methionine S-oxide transport via ABC system | ATP [cytosol] + H2O [cytosol] + L-Methionine Sulfoxide [extracellular space] => ADP [cytosol] + H+ [cytosol] + L-Methionine Sulfoxide [cytosol] + Phosphate [cytosol] | several | - | k141_57_155 or (k141_57_152 and k141_57_155) | -
METSOX2abc: L-Methionine R-oxide transport via ABC system | ATP [cytosol] + H2O [cytosol] + L-methionine-R-sulfoxide [extracellular space] => ADP [cytosol] + H+ [cytosol] + L-methionine-R-sulfoxide [cytosol] + Phosphate [cytosol] | several | - | k141_57_155 or (k141_57_152 and k141_57_155) | -
METSRabc: L methionine R oxide transport via ABC system | ATP [cytosol] + H2O [cytosol] + L methionine R oxide [extracellular space] => ADP [cytosol] + H+ [cytosol] + L methionine R oxide [cytosol] + Phosphate [cytosol] | several | - | (k141_57_154 and k141_57_155) or (k141_19_11 and k141_57_151 and k141_65_68 and k141_76_165) | -
METSabc: L methionine S oxide transport via ABC system | ATP [cytosol] + H2O [cytosol] + L Methionine S oxide [extracellular space] => ADP [cytosol] + H+ [cytosol] + L Methionine S oxide [cytosol] + Phosphate [cytosol] | several | - | (k141_57_154 and k141_57_155) or (k141_19_11 and k141_57_151 and k141_65_68 and k141_76_165) | -
METabc: L-methionine transport via ABC system | ATP [cytosol] + H2O [cytosol] + L-Methionine [extracellular space] => ADP [cytosol] + H+ [cytosol] + L-Methionine [cytosol] + Phosphate [cytosol] | several | - | k141_57_155 or k141_65_68 or k141_71_10 or k141_71_9 or k141_76_81 or k141_76_82 or (k141_57_152 and k141_57_155) or (k141_57_154 and k141_57_155) or (k141_57_152 and k141_57_154 and k141_57_155) or (k141_19_11 and k141_57_151 and k141_65_68 and k141_76_165) | -
MNLpts: Mannitol transport via PEP:Pyr PTS | D-Mannitol [extracellular space] + Phosphoenolpyruvate [cytosol] => D-Mannitol 1-phosphate [cytosol] + Pyruvate [cytosol] | several | - | k141_44_78 and k141_44_79 | -
MOBDabc: Molybdate transport via ABC system | ATP [cytosol] + H2O [cytosol] + Molybdate [extracellular space] => ADP [cytosol] + H+ [cytosol] + Molybdate [cytosol] + Phosphate [cytosol] | several | 3.6.3.29 | k141_13_10 or k141_32_17 | -
MSO3abc: Methanesulfonate transport via ABC system | ATP [cytosol] + H2O [cytosol] + Methanesulfonate [extracellular space] => ADP [cytosol] + H+ [cytosol] + Methanesulfonate [cytosol] + Phosphate [cytosol] | several | - | k141_67_202 | -
NO2t2r: Nitrite transport in via proton symport, reversible | H+ [extracellular space] + Nitrite [extracellular space] => H+ [cytosol] + Nitrite [cytosol] | several | - | k141_74_40 | -
OXAt_1 | Oxalate [extracellular space] <=> Oxalate [cytosol] | several | - | - | -
PHEt2r: L phenylalanine reversible transport via proton symport | H+ [extracellular space] + L-Phenylalanine [extracellular space] => H+ [cytosol] + L-Phenylalanine [cytosol] | several | - | k141_72_21 | -
PIabc: Phosphate transport via ABC system | ATP [cytosol] + H2O [cytosol] + Phosphate [extracellular space] => ADP [cytosol] + H+ [cytosol] + 2 Phosphate [cytosol] | several | 3.6.3.27 | k141_76_185 or k141_76_186 or k141_76_187 or k141_76_188 or k141_76_189 or (k141_76_187 and k141_76_189) or (k141_76_186 and k141_76_187 and k141_76_189) or (k141_76_185 and k141_76_186 and k141_76_187 and k141_76_189) or (k141_76_185 and k141_76_186 and k141_76_187 and k141_76_188 and k141_76_189) | -
PIt7: Phosphate transport in/out via three Na+ symporter | 3 Sodium [extracellular space] + Phosphate [extracellular space] => 3 Sodium [cytosol] + Phosphate [cytosol] | several | - | k141_72_15 | -
PPAP_Et: Propanoyl phosphate transport (transport mechanism unknown - evidence from biolog data) | Propanoyl phosphate [extracellular space] <=> Propanoyl phosphate [cytosol] | several | - | - | -
PPIabc: Diphosphate transport in via ABC system | ATP [cytosol] + H2O [cytosol] + Diphosphate [extracellular space] => ADP [cytosol] + H+ [cytosol] + Phosphate [cytosol] + Diphosphate [cytosol] | several | - | k141_76_185 and k141_76_186 and k141_76_187 and k141_76_188 and k141_76_189 | -
PROHISGLUtr: Tripeptide Opp3 transport | ATP [cytosol] + H2O [cytosol] + Proline-histidine-glutamine tripeptide [extracellular space] => ADP [cytosol] + H+ [cytosol] + Phosphate [cytosol] + Proline-histidine-glutamine tripeptide [cytosol] | several | - | k141_67_167 and k141_67_168 and k141_74_51 | -
PROabc: L-proline transport via ABC system | ATP [cytosol] + H2O [cytosol] + L-Proline [extracellular space] => ADP [cytosol] + H+ [cytosol] + Phosphate [cytosol] + L-Proline [cytosol] | several | - | k141_32_17 or k141_65_68 or k141_67_42 or k141_71_10 or k141_71_9 or k141_76_133 or k141_76_81 or k141_76_82 or (k141_76_133 and k141_76_134) | -
PTRCabc: Putrescine transport via ABC system | ATP [cytosol] + H2O [cytosol] + Putrescine [extracellular space] => ADP [cytosol] + H+ [cytosol] + Phosphate [cytosol] + Putrescine [cytosol] | several | 3.6.3.31 | k141_12_23 or k141_19_57 or k141_24_12 or k141_26_35 or (k141_12_21 and k141_12_22 and k141_12_23) or (k141_12_20 and k141_12_21 and k141_12_22 and k141_12_23) | -
RIBFLVt2: Riboflavin transport in via proton symport | H+ [extracellular space] + Riboflavin C17H20N4O6 [extracellular space] => H+ [cytosol] + Riboflavin C17H20N4O6 [cytosol] | several | - | k141_24_12 and k141_24_13 and k141_24_14 | -
RMN_Et: L-Rhamnose transport (transport mechanism unknown - evidence from biolog data) | L-Rhamnose [extracellular space] <=> L-Rhamnose [cytosol] | several | - | - | -
RMNabc: L-rhamnose transport (ATP-dependent) | ATP [cytosol] + H2O [cytosol] + L-Rhamnose [extracellular space] => ADP [cytosol] + H+ [cytosol] + Phosphate [cytosol] + L-Rhamnose [cytosol] | several | - | k141_67_167 and k141_67_168 | -
SALCpts: Salicin transport via PEP:Pyr PTS | Phosphoenolpyruvate [cytosol] + Salicin [extracellular space] => Pyruvate [cytosol] + Salicin 6-phosphate [cytosol] | several | - | (k141_44_78 and k141_44_79) or (k141_44_79 and k141_65_101) or (k141_44_78 and k141_44_79 and k141_72_23) | -
SALCt | Salicylate [extracellular space] <=> Salicylate [cytosol] | several | - | - | -
SERGLUGLNtr: Tripeptide transport | ATP [cytosol] + H2O [cytosol] + Serine-glutamine-glycine tripeptide [extracellular space] => ADP [cytosol] + H+ [cytosol] + Phosphate [cytosol] + Serine-glutamine-glycine tripeptide [cytosol] | several | - | k141_67_167 and k141_67_168 and k141_74_51 | -
SERabcpp: L-serine transport via ABC system (periplasm) | ATP [cytosol] + H2O [cytosol] + L-Serine [periplasm] => ADP [cytosol] + H+ [cytosol] + Phosphate [cytosol] + L-Serine [cytosol] | several | - | k141_57_206 and k141_57_207 and k141_57_208 and k141_57_209 | -
SERt2r: L serine reversible transport via proton symport | H+ [extracellular space] + L-Serine [extracellular space] => H+ [cytosol] + L-Serine [cytosol] | several | - | k141_72_21 | -
SMIA1abc: Siderophore Mediated Iron Acquisition: Staphyloferrin A transport via ABC | ATP [cytosol] + H2O [cytosol] + Iron bound extracellular staphyloferrin B [extracellular space] => ADP [cytosol] + Fe2+ [cytosol] + H+ [cytosol] + Phosphate [cytosol] + Staphyloferrin B [cytosol] | several | - | k141_38_5 and k141_38_6 | -
STFRNBt | Staphyloferrin B [cytosol] => Staphyloferrin B [extracellular space] | several | - | k141_71_25 | -
SMIA2abc: Siderophore Mediated Iron Acquisition: Staphyloferrin B transport via ABC | ATP [cytosol] + H2O [cytosol] + Iron bound extracellular staphyloferrin A [extracellular space] => ADP [cytosol] + Fe2+ [cytosol] + H+ [cytosol] + Phosphate [cytosol] + Staphyloferrin A [cytosol] | several | - | k141_38_6 | -
SMIA1Eabc: Siderophore Mediated Iron Acquisition: Staphyloferrin A export | ATP [cytosol] + H2O [cytosol] + Staphyloferrin A [cytosol] => ADP [cytosol] + H+ [cytosol] + Phosphate [cytosol] + Staphyloferrin A [extracellular space] | several | - | k141_38_5 and k141_38_6 | -
SO4t2: Sulfate transport in via proton symport | H+ [extracellular space] + Sulfate [extracellular space] => H+ [cytosol] + Sulfate [cytosol] | several | - | k141_38_34 | -
SPMDabc: Spermidine transport via ABC system | ATP [cytosol] + H2O [cytosol] + Spermidine [extracellular space] => ADP [cytosol] + H+ [cytosol] + Phosphate [cytosol] + Spermidine [cytosol] | several | 3.6.3.31 | k141_12_21 or k141_12_23 or (k141_12_21 and k141_12_22 and k141_12_23) or (k141_12_20 and k141_12_21 and k141_12_22 and k141_12_23) | -
SUCRabcpp_syn: Sucrose ABC transporter (periplasm) | ATP [cytosol] + H2O [cytosol] + Sucrose [periplasm] => ADP [cytosol] + H+ [cytosol] + Phosphate [cytosol] + Sucrose [cytosol] | several | - | k141_76_202 | -
SUCpts: Sucrose transport via PEP:Pyr PTS | Phosphoenolpyruvate [cytosol] + Sucrose [extracellular space] => Pyruvate [cytosol] + Sucrose 6-phosphate [cytosol] | several | - | k141_13_24 or (k141_44_78 and k141_44_79) or (k141_13_24 and k141_44_78 and k141_44_79) or (k141_23_15 and k141_44_78 and k141_44_79) | -
SULabc: Sulfate transport via ABC system | ATP [cytosol] + H2O [cytosol] + Sulfate [extracellular space] => ADP [cytosol] + H+ [cytosol] + Phosphate [cytosol] + Sulfate [cytosol] | several | 3.6.3.25 | k141_13_55 or k141_32_17 or k141_38_34 or k141_57_90 or (k141_12_22 and k141_57_90 and k141_76_186) | -
St: Sulfur diffusion | Sulfur [extracellular space] <=> Sulfur [cytosol] | several | - | none (spontaneous) | -
TARTRt7: Tartrate/succinate antiporter | Succinate [cytosol] + L-tartrate [extracellular space] <=> Succinate [extracellular space] + L-tartrate [cytosol] | several | - | - | -
THMabc: Thiamine transport via ABC system | ATP [cytosol] + H2O [cytosol] + Thiamin [extracellular space] => ADP [cytosol] + H+ [cytosol] + Phosphate [cytosol] + Thiamin [cytosol] | several | - | k141_57_159 or (k141_57_159 and k141_57_160) | -
THRt2r: L threonine reversible transport via proton symport | H+ [extracellular space] + L-Threonine [extracellular space] => H+ [cytosol] + L-Threonine [cytosol] | several | - | k141_72_21 | -
TREabc: Trehalose  transport via ABC system | ATP [cytosol] + H2O [cytosol] + Trehalose [extracellular space] => ADP [cytosol] + H+ [cytosol] + Phosphate [cytosol] + Trehalose [cytosol] | several | - | k141_76_201 or k141_76_202 | -
TREpts: Trehalose transport via PEP:Pyr PTS | Phosphoenolpyruvate [cytosol] + Trehalose [extracellular space] => Pyruvate [cytosol] + Alpha,alpha'-Trehalose 6-phosphate [cytosol] | several | 2.7.1.69 | k141_57_49 or (k141_13_24 and k141_44_78 and k141_44_79) | -
TRPt2r: L tryptophan reversible transport via proton symport | H+ [extracellular space] + L-Tryptophan [extracellular space] => H+ [cytosol] + L-Tryptophan [cytosol] | several | - | k141_72_21 | -
TSULP: Thiosulfate permease | H+ [extracellular space] + Thiosulfate [extracellular space] => H+ [cytosol] + Thiosulfate [cytosol] | several | - | k141_74_24 | -
TSULabc: Thiosulfate transport via ABC system | ATP [cytosol] + H2O [cytosol] + Thiosulfate [extracellular space] => ADP [cytosol] + H+ [cytosol] + Phosphate [cytosol] + Thiosulfate [cytosol] | several | 3.6.3.25 | k141_32_17 or k141_57_90 | -
TYRt2r: L tyrosine reversible transport via proton symport | H+ [extracellular space] + L-Tyrosine [extracellular space] => H+ [cytosol] + L-Tyrosine [cytosol] | several | - | k141_72_21 | -
URATEt_1: Urate permease | H+ [extracellular space] + Urate [extracellular space] => H+ [cytosol] + Urate [cytosol] | several | - | k141_65_52 | -
URAt2: Uracil transport in via proton symport | H+ [extracellular space] + Uracil [extracellular space] => H+ [cytosol] + Uracil [cytosol] | several | - | k141_65_52 or k141_72_33 | -
VALabc: L-valine transport via ABC system | ATP [cytosol] + H2O [cytosol] + L-Valine [extracellular space] => ADP [cytosol] + H+ [cytosol] + Phosphate [cytosol] + L-Valine [cytosol] | several | - | k141_65_68 or k141_71_10 or k141_71_9 or k141_76_81 or k141_76_82 or (k141_57_206 and k141_57_207 and k141_57_208 and k141_57_209) | -
VALt2r: L valine reversible transport via proton symport | H+ [extracellular space] + L-Valine [extracellular space] => H+ [cytosol] + L-Valine [cytosol] | several | - | k141_65_59 | -
XANt2: Xanthine transport in via proton symport | H+ [extracellular space] + Xanthine [extracellular space] => H+ [cytosol] + Xanthine [cytosol] | several | - | k141_65_52 | -
XYLabc: D-xylose transport via ABC system | ATP [cytosol] + H2O [cytosol] + D-Xylose [extracellular space] => ADP [cytosol] + H+ [cytosol] + Phosphate [cytosol] + D-Xylose [cytosol] | several | - | k141_65_54 or k141_76_51 or (k141_67_167 and k141_67_168) | -
ZNabc: Zinc transport via ABC system | ATP [cytosol] + H2O [cytosol] + Zinc [extracellular space] => ADP [cytosol] + H+ [cytosol] + Phosphate [cytosol] + Zinc [cytosol] | several | 3.6.3.5 | k141_44_47 or (k141_44_46 and k141_44_47) or (k141_44_47 and k141_76_73) or (k141_57_46 and k141_57_47) or (k141_57_46 and k141_57_47 and k141_76_73) | -
r0963: Facilitated diffusion | Folate [extracellular space] => Folate [cytosol] | several | - | k141_24_12 and k141_24_13 and k141_24_14 | -
ACTNabc: Acetoin transport via ABC system | R Acetoin [extracellular space] + ATP [cytosol] + H2O [cytosol] => R Acetoin [cytosol] + ADP [cytosol] + H+ [cytosol] + Phosphate [cytosol] | several | - | k141_72_39 or (k141_57_29 and k141_72_39 and k141_72_40) | -
ACTNabc1: Acetoin efflux  via ABC system | R Acetoin [cytosol] + ATP [cytosol] + H2O [cytosol] => R Acetoin [extracellular space] + ADP [cytosol] + H+ [cytosol] + Phosphate [cytosol] | several | - | k141_57_29 and k141_72_39 and k141_72_40 | -
CHLabc: Choline transport via ABC system | ATP [cytosol] + Choline [extracellular space] + H2O [cytosol] => ADP [cytosol] + Choline [cytosol] + H+ [cytosol] + Phosphate [cytosol] | several | - | k141_76_133 or (k141_76_133 and k141_76_134) | -
CHLabc_rev: T00114b | ATP [cytosol] + Choline [cytosol] + H2O [cytosol] => ADP [cytosol] + Choline [extracellular space] + H+ [cytosol] + Phosphate [cytosol] | several | - | k141_76_133 | -
COBALTt5: Cobalt (Co+2) transport via diffusion (extracellular to cytoplasm) | Co2+ [cytosol] <=> Co2+ [extracellular space] | several | - | k141_13_38 or k141_76_219 | -
COabc: Cobalt transport via ABC system | ATP [cytosol] + Co2+ [extracellular space] + H2O [cytosol] => ADP [cytosol] + Co2+ [cytosol] + H+ [cytosol] + Phosphate [cytosol] | several | - | k141_24_13 or k141_57_150 or k141_57_159 or (k141_24_12 and k141_24_13 and k141_24_14) | -
Cuabc: Copper transport via ABC system | ATP [cytosol] + Copper [extracellular space] + H2O [cytosol] => ADP [cytosol] + Copper [cytosol] + H+ [cytosol] + Phosphate [cytosol] | several | 3.6.3.4 | k141_26_24 | -
Cut1: Copper export via ATPase | ATP [cytosol] + Copper [cytosol] + H2O [cytosol] => ADP [cytosol] + Copper [extracellular space] + H+ [cytosol] + Phosphate [cytosol] | several | 3.6.3.4 | k141_26_24 | -
Kt1: Potassium transport via uniport (facilitated diffusion) | Potassium [extracellular space] <=> Potassium [cytosol] | several | - | k141_57_132 or k141_57_161 or k141_67_182 | -
NH4t4: Ammonium transport out via K+ antiport | Potassium [cytosol] + Ammonium [extracellular space] => Potassium [extracellular space] + Ammonium [cytosol] | several | - | k141_72_8 | -
MG2abc: Magnesium transport via ABC system | ATP [cytosol] + H2O [cytosol] + Magnesium [extracellular space] => ADP [cytosol] + H+ [cytosol] + Magnesium [cytosol] + Phosphate [cytosol] | several | 3.6.3.2 | k141_13_38 or k141_18_6 | -
MGt5: Magnesium transport in/out via permease (no H+) | Magnesium [cytosol] <=> Magnesium [extracellular space] | several | - | k141_13_38 or k141_76_219 | -
MNabc: Manganese transport via ABC system | ATP [cytosol] + H2O [cytosol] + Manganese [extracellular space] => ADP [cytosol] + H+ [cytosol] + Manganese [cytosol] + Phosphate [cytosol] | several | 3.6.3.35 | k141_13_37 or (k141_44_46 and k141_44_47) or (k141_44_45 and k141_44_46 and k141_44_47) | -
MNabc_rev: T0034b | ATP [cytosol] + H2O [cytosol] + Manganese [cytosol] => ADP [cytosol] + H+ [cytosol] + Manganese [extracellular space] + Phosphate [cytosol] | several | 3.6.3.35 | k141_44_46 | -
MNt2: Manganese transport in via proton symport | H+ [extracellular space] + Manganese [extracellular space] => H+ [cytosol] + Manganese [cytosol] | several | - | k141_44_16 | -
Mn2t | 2 H+ [extracellular space] + Manganese [cytosol] => 2 H+ [cytosol] + Manganese [extracellular space] | several | - | k141_44_16 | -
NIabc: Nickel transport via ABC system | ATP [cytosol] + H2O [cytosol] + Nickel [extracellular space] => ADP [cytosol] + H+ [cytosol] + Nickel [cytosol] + Phosphate [cytosol] | several | 3.6.3.24 | k141_57_154 or (k141_67_165 and k141_67_202) | -
NIt5: Nickel transport in/out via permease(noH+) | Nickel [cytosol] <=> Nickel [extracellular space] | several | - | - | -
RIBabc: D-ribose transport via ABC system | ATP [cytosol] + H2O [cytosol] + D-Ribose [extracellular space] => ADP [cytosol] + H+ [cytosol] + Phosphate [cytosol] + D-Ribose [cytosol] | several | 3.6.3.17 | k141_76_202 or k141_76_51 or (k141_57_206 and k141_76_51) | -
RIBabc1: D ribose transport out via ABC system | ATP [cytosol] + H2O [cytosol] + D-Ribose [cytosol] => ADP [cytosol] + H+ [cytosol] + Phosphate [cytosol] + D-Ribose [extracellular space] | several | - | k141_57_206 and k141_76_51 | -